Path2Models BMID000000140715: Nicotinate and nicotinamide metabolism
Organism: Mobiluncus curtisii (strain ATCC 43063 / DSM 2711 / V125)
19 reactions and 28 genes.
The model assigns no subsystems; reactions are grouped by the KEGG pathway of their KEGG reaction, so a group may be only a fragment of its pathway. Arrows are two-way because the pipeline did not curate directions.

1. L-aspartate:oxygen oxidoreductase, EC 1.4.3.16
   H(+) + hydrogen peroxide + Iminoaspartate ⇌ dioxygen + L-aspartate(1-)  (intracellular)
   Genes: nadB or MetaCyc_GH17_541_MONOMER

2. L-aspartate:NADP+ oxidoreductase (deaminating), EC 1.4.1.21
   H(+) + H(+) + Iminoaspartate + NADPH ⇌ L-aspartate(1-) + NADP(+)  (intracellular)
   Genes: nadB

3. L-aspartate:NAD+ oxidoreductase (deaminating), EC 1.4.1.21
   H(+) + H(+) + NADH(2-) + Iminoaspartate ⇌ L-aspartate(1-) + NAD(+)  (intracellular)
   Genes: nadB

4. Deamido-NAD+:L-glutamine amido-ligase (AMP-forming), EC 6.3.1.5, 6.3.5.1
   H2O + ATP + deamido-NAD(2-) + L-glutamine zwitterion ⇌ H(+) + diphosphate(3-) + AMP + NAD(+) + L-glutamate  (intracellular)
   Genes: HMPREF0573_RS04445 or MetaCyc_GH17_935_MONOMER

5. ATP:nicotinamide-nucleotide adenylyltransferase, EC 2.7.7.1, 2.7.7.18
   H(+) + ATP + beta-nicotinamide D-ribonucleotide ⇌ diphosphate(3-) + NAD(+)  (intracellular)
   Genes: nadD

6. ATP:NAD+ 2'-phosphotransferase, EC 2.7.1.23
   H(+) + NADP(+) + ADP ⇌ ATP + NAD(+)  (intracellular)
   Genes: HMPREF0573_RS09250 or HMPREF0573_RS01130 or HMPREF0573_RS01135 or HMPREF0573_RS01140 or HMPREF0573_RS04640 or HMPREF0573_RS04645 or MetaCyc_GH17_1947_MONOMER

7. NADPH:NAD+ oxidoreductase, EC 1.6.1.1, 1.6.1.2
   NADPH + NAD(+) ⇌ NADH(2-) + NADP(+)  (intracellular)
   Genes: HMPREF0573_RS01130 or HMPREF0573_RS01135 or HMPREF0573_RS01140 or HMPREF0573_RS04640 or HMPREF0573_RS04645 or HMPREF0573_RS09250 or MetaCyc_GH17_234_MONOMER or MetaCyc_GH17_235_MONOMER or MetaCyc_GH17_236_MONOMER or MetaCyc_GH17_975_MONOMER or MetaCyc_GH17_976_MONOMER

8. NADP+ 2'-phosphohydrolase, EC 3.1.3.-
   H2O + NADP(+) ⇌ NAD(+) + phosphate  (intracellular)

9. deamido-NAD+:ammonia ligase (AMP-forming), EC 6.3.1.5, 6.3.5.1
   H(+) + diphosphate(3-) + AMP + NAD(+) ⇌ NH4(+) + ATP + deamido-NAD(2-)  (intracellular)
   Genes: HMPREF0573_RS04445

10. ATP:nicotinamide-nucleotide adenylyltransferase, EC 2.7.7.1, 2.7.7.18
   H(+) + nicotinate beta-D-ribonucleotide + ATP ⇌ diphosphate(3-) + deamido-NAD(2-)  (intracellular)
   Genes: nadD or MetaCyc_GH17_1394_MONOMER

11. Nicotinate-nucleotide:pyrophosphate phosphoribosyltransferase (carboxylating), EC 2.4.2.19
   2 H(+) + 5-phosphoribosyl diphosphate + quinolinate(2-) ⇌ diphosphate(3-) + CO(2) + nicotinate beta-D-ribonucleotide  (intracellular)
   Genes: nadC or MetaCyc_GH17_540_MONOMER

12. Nicotinate D-ribonucleotide:diphosphate phosphoribosyltransferase, EC 2.4.2.11
   H(+) + nicotinate + 5-phosphoribosyl diphosphate ⇌ diphosphate(3-) + nicotinate beta-D-ribonucleotide  (intracellular)
   Genes: HMPREF0573_RS00510 or MetaCyc_GH17_102_MONOMER

13. Nicotinamide-D-ribonucleotide amidohydrolase, EC 3.5.1.42
   H2O + beta-nicotinamide D-ribonucleotide ⇌ NH4(+) + nicotinate beta-D-ribonucleotide  (intracellular)

14. Nicotinamide amidohydrolase, EC 3.5.1.19
   H2O + nicotinamide ⇌ NH4(+) + nicotinate  (intracellular)
   Genes: HMPREF0573_RS02185 or MetaCyc_GH17_460_MONOMER

15. NAD+ phosphohydrolase, EC 3.6.1.22, 3.6.1.9, 6.5.1.2
   H2O + NAD(+) ⇌ 2 H(+) + AMP + beta-nicotinamide D-ribonucleotide  (intracellular)
   Genes: MetaCyc_GH17_1845_MONOMER

16. Nicotinamide ribonucleotide phosphohydrolase, EC 3.1.3.5
   H2O + beta-nicotinamide D-ribonucleotide ⇌ beta-nicotinamide D-riboside + phosphate  (intracellular)
   Genes: MetaCyc_GH17_1548_MONOMER

17. Nicotinamide D-ribonucleotide phosphoribohydrolase, EC 3.2.2.14
   H2O + beta-nicotinamide D-ribonucleotide ⇌ H(+) + nicotinamide + D-ribose 5-phosphate  (intracellular)

18. NAD nucleosidase, mitochondrial, EC 3.2.2.5, 3.2.2.6, 3.5.1.-
   H2O + NAD(+) ⇌ H(+) + nicotinamide + ADP-D-ribose  (intracellular)

19. glycerone phosphate:iminosuccinate alkyltransferase (cyclizing), EC 2.5.1.72
   Iminoaspartate + glycerone phosphate ⇌ 2 H2O + quinolinate(2-) + phosphate  (intracellular)
   Genes: nadA or MetaCyc_GH17_542_MONOMER